Vitamin B6 metabolism in Levilactobacillus senmaizukei DSM 21775 = NBRC 103853
Subsystem of Lactobacillus senmaizukei DSM 21775 = NBRC 103853 (Tjmoutinho/Lactobacillus), a genome-scale metabolic model of Levilactobacillus senmaizukei DSM 21775 = NBRC 103853. It holds 5 reactions and 2 genes.
The model file names no subsystems; reactions are grouped by the subsystem or pathway that their identifiers have in BiGG, VMH, KEGG or MetaCyc, so a group may be only a fragment of its pathway.

- H2O + NAD + D-Erythrose4-phosphate → NADH + 2 H+ + 4-Phosphoerythronate in the cytosol. D-erythrose 4-phosphate:NAD+ oxidoreductase (EC 1.2.1.72), encoded by 1423803_._3_._peg_._1931.
- ATP + Pyridoxal ⇌ ADP + Pyridoxal phosphate + H+ in the cytosol. ATP:pyridoxal 5'-phosphotransferase (EC 2.7.1.35), encoded by 1423803_._3_._peg_._700.
- ATP + Pyridoxol ⇌ ADP + H+ + Pyridoxine phosphate in the cytosol. ATP:pyridoxine 5'-phosphotransferase (EC 2.7.1.-, 2.7.1.35), encoded by 1423803_._3_._peg_._700.
- ATP + PM ⇌ ADP + H+ + Pyridoxamine phosphate in the cytosol. ATP:pyridoxal 5'-phosphotransferase (EC 2.7.1.35), encoded by 1423803_._3_._peg_._700.
- L-Glutamine + Glyceraldehyde3-phosphate + D-Ribulose5-phosphate → 3 H2O + Phosphate + Pyridoxal phosphate + L-Glutamate + H+ in the cytosol. Pyridoxal 5-phosphate synthase, no gene assigned.

Genes: 1423803_._3_._peg_._1931, 1423803_._3_._peg_._700